A KEGG organism pathway
Organism: Candidatus Carsonella ruddii HC (Prokaryotes > Bacteria > other Gammaproteobacteria > Carsonella)
Derived from the reference map by orthology, which does not show that the pathway is active here.

## Reactions
  L-Selenocysteine => L-Alanine + Hydrogen selenide. L-Selenocysteine + Reduced acceptor <=> Hydrogen selenide + L-Alanine + Acceptor (R03599, EC 4.4.1.16). Catalysed by cysteine desulfurase / selenocysteine lyase: sufS (A353_038).
  Selenohomocysteine => L-Selenomethionine. Selenohomocysteine + 5-Methyltetrahydropteroyltri-L-glutamate <=> L-Selenomethionine + Tetrahydropteroyltri-L-glutamate (R09365, EC 2.1.1.14). Catalysed by 5-methyltetrahydropteroyltriglutamate--homocysteine methyltransferase: metE (A353_025).
  L-Selenomethionine => Selenomethionyl-tRNA(Met). ATP + L-Selenomethionine + tRNA(Met) <=> AMP + Diphosphate + Selenomethionyl-tRNA(Met) (R04773, EC 6.1.1.10). Catalysed by methionyl-tRNA synthetase: metG (A353_0134).

Name of this pathway: Selenocompound metabolism - Candidatus Carsonella ruddii HC
KEGG pathway crh00450
Class: Metabolism > Metabolism of other amino acids
